# Metabolic pathways - Staphylococcus aureus subsp. aureus Z172 (MRSA/VISA) (part 5 of 6)
KEGG pathway sauz01100
Organism: Staphylococcus aureus subsp. aureus Z172 (MRSA/VISA) (Prokaryotes > Bacteria > Bacilli > Staphylococcus)
Projected from a reference pathway through KEGG orthologs, so not all of it need apply to this organism.

Further reactions:
* 2-Hydroxy-6-oxoocta-2,4,7-trienoate <=> 3-Vinylcatechol. 3-Vinylcatechol + Oxygen <=> 2-Hydroxy-6-oxoocta-2,4,7-trienoate (R05404, EC 1.13.11.2). Catalysed by catechol 2,3-dioxygenase: SAZ172_1197, SAZ172_2620.
* (S)-Methylmalonate semialdehyde <=> Methylmalonate. (S)-Methylmalonate semialdehyde + NAD+ + H2O <=> Methylmalonate + NADH + H+ (R03869, EC 1.2.1.3). Catalysed by aldehyde dehydrogenase (NAD+): SAZ172_0177, SAZ172_2226.
* 2-Methylpropanoyl-CoA <=> [Dihydrolipoyllysine-residue (2-methylpropanoyl)transferase] S-(2-methylpropanoyl)dihydrolipoyllysine. 2-Methylpropanoyl-CoA + Enzyme N6-(dihydrolipoyl)lysine <=> CoA + [Dihydrolipoyllysine-residue (2-methylpropanoyl)transferase] S-(2-methylpropanoyl)dihydrolipoyllysine (R02662, EC 2.3.1.168). Catalysed by 2-oxoisovalerate dehydrogenase E2 component (dihydrolipoyl transacylase): bfmB.
* D-Phenylalanine <=> Phenylpyruvate. D-Phenylalanine + 2-Oxoglutarate <=> Phenylpyruvate + D-Glutamate (R01582, EC 2.6.1.21). Catalysed by D-alanine transaminase: dat.
* Itaconate <=> Itaconyl-CoA. ATP + Itaconate + CoA <=> ADP + Orthophosphate + Itaconyl-CoA (R02404, EC 6.2.1.5). Catalysed by succinyl-CoA synthetase alpha subunit: SAZ172_1250; succinyl-CoA synthetase beta subunit: SAZ172_1249.
* D-Ribulose 5-phosphate <=> D-Ribitol 5-phosphate. D-Ribitol 5-phosphate + NADP+ <=> D-Ribulose 5-phosphate + NADPH + H+ (R01525, EC 1.1.1.405). Catalysed by ribitol-5-phosphate 2-dehydrogenase (NADP+): SAZ172_0254, SAZ172_0259.
* D-Ribulose 5-phosphate <=> D-Ribulose. ATP + D-Ribulose <=> ADP + D-Ribulose 5-phosphate (R01526, EC 2.7.1.16). Catalysed by L-ribulokinase: SAZ172_0554.
* GTP <=> Guanosine 3'-diphosphate 5'-triphosphate. ATP + GTP <=> AMP + Guanosine 3'-diphosphate 5'-triphosphate (R00429, EC 2.7.6.5). Catalysed by GTP diphosphokinase / guanosine-3',5'-bis(diphosphate) 3'-diphosphatase: relA (SAZ172_1646); GTP pyrophosphokinase: SAZ172_0947, SAZ172_2605.
* Guanosine 3',5'-bis(diphosphate) <=> GDP. Guanosine 3',5'-bis(diphosphate) + H2O <=> GDP + Diphosphate (R00336, EC 3.1.7.2). Catalysed by GTP diphosphokinase / guanosine-3',5'-bis(diphosphate) 3'-diphosphatase: relA.
* GDP <=> GTP. GTP + Pyruvate <=> GDP + Phosphoenolpyruvate (R00430, EC 2.7.1.40). Catalysed by pyruvate kinase: pyk.
* Guanine <=> GMP. GMP + Diphosphate <=> Guanine + 5-Phospho-alpha-D-ribose 1-diphosphate (R01229, EC 2.4.2.22, 2.4.2.8). Catalysed by hypoxanthine phosphoribosyltransferase: hpt (SAZ172_0512); xanthine phosphoribosyltransferase: xpt (SAZ172_0389).
* Xanthine <=> Xanthosine 5'-phosphate. Xanthosine 5'-phosphate + Diphosphate <=> Xanthine + 5-Phospho-alpha-D-ribose 1-diphosphate (R02142, EC 2.4.2.22, 2.4.2.8). Catalysed by hypoxanthine phosphoribosyltransferase: hpt; xanthine phosphoribosyltransferase: xpt.
* Xanthosine <=> Xanthine. Xanthosine + Orthophosphate <=> Xanthine + alpha-D-Ribose 1-phosphate (R02297, EC 2.4.2.1). Catalysed by purine-nucleoside phosphorylase: deoD1, deoD2.
* dGTP <=> dGMP. dGTP + H2O <=> dGMP + Diphosphate (R01855, EC 3.6.1.-). Catalysed by XTP/dITP diphosphohydrolase: SAZ172_1150.
* Deoxyguanosine <=> dGMP. ATP + Deoxyguanosine <=> ADP + dGMP (R01967, EC 2.7.1.113). Catalysed by deoxyguanosine kinase: SAZ172_0560.
* Deoxyguanosine <=> Guanine. Deoxyguanosine + Orthophosphate <=> Guanine + 2-Deoxy-D-ribose 1-phosphate (R01969, EC 2.4.2.1). Catalysed by purine-nucleoside phosphorylase: deoD1, deoD2.
* GTP <=> dGTP. GTP + Formate <=> dGTP + CO2 + H2O (R11633, EC 1.1.98.6). Catalysed by ribonucleoside-triphosphate reductase (formate): nrdD (SAZ172_2734).
* Dihydrofolate <=> Folate. Dihydrofolate + NAD+ <=> Folate + NADH + H+ (R02235, EC 1.5.1.3). Catalysed by dihydrofolate reductase: dfrB; dihydrofolate reductase (trimethoprim resistance protein): dfrG.
* Folate <=> Tetrahydrofolate. Tetrahydrofolate + 2 NAD+ <=> Folate + 2 NADH + 2 H+ (R00937, EC 1.5.1.3). Catalysed by dihydrofolate reductase: dfrB; dihydrofolate reductase (trimethoprim resistance protein): dfrG.
* Folinic acid <=> 5,10-Methenyltetrahydrofolate. ATP + Folinic acid + H+ <=> ADP + Orthophosphate + 5,10-Methenyltetrahydrofolate (R02301, EC 6.3.3.2). Catalysed by 5-formyltetrahydrofolate cyclo-ligase: SAZ172_1563.
* Tetrahydrofolate <=> 10-Formyltetrahydrofolate. L-Methionyl-tRNA + 10-Formyltetrahydrofolate <=> Tetrahydrofolate + N-Formylmethionyl-tRNA (R03940, EC 2.1.2.9). Catalysed by methionyl-tRNA formyltransferase: SAZ172_1220.
* Tetrahydrofolate <=> 5,10-Methenyltetrahydrofolate. 5'-Phosphoribosylglycinamide + 5,10-Methenyltetrahydrofolate + H2O <=> 5'-Phosphoribosyl-N-formylglycinamide + Tetrahydrofolate (R04326, EC 2.1.2.2). Catalysed by phosphoribosylglycinamide formyltransferase 1: purN.
* Folate <=> Tetrahydrofolate. Tetrahydrofolate + 2 NADP+ <=> Folate + 2 NADPH + 2 H+ (R00940, EC 1.5.1.3). Catalysed by dihydrofolate reductase: dfrB; dihydrofolate reductase (trimethoprim resistance protein): dfrG.
* Dihydrofolate <=> Folate. Dihydrofolate + NADP+ <=> Folate + NADPH + H+ (R02236, EC 1.5.1.3). Catalysed by dihydrofolate reductase: dfrB; dihydrofolate reductase (trimethoprim resistance protein): dfrG.
* Thiosulfate <=> Sulfite. Thiosulfate + Cyanide ion <=> Sulfite + Thiocyanate (R01931, EC 2.8.1.1). Catalysed by thiosulfate sulfurtransferase: SAZ172_0076.
* Adenosine <=> Adenine. Adenosine + Orthophosphate <=> Adenine + alpha-D-Ribose 1-phosphate (R01561, EC 2.4.2.1). Catalysed by purine-nucleoside phosphorylase: deoD1, deoD2; purine-nucleoside/S-methyl-5'-thioadenosine phosphorylase / adenosine deaminase: SAZ172_1189.
* AMP <=> Adenine. AMP + Diphosphate <=> Adenine + 5-Phospho-alpha-D-ribose 1-diphosphate (R00190, EC 2.4.2.7). Catalysed by adenine phosphoribosyltransferase: apt (SAZ172_1647).
* dATP <=> dADP. dATP + Pyruvate <=> dADP + Phosphoenolpyruvate (R01138, EC 2.7.1.40). Catalysed by pyruvate kinase: pyk.
* dADP <=> dAMP. ATP + dAMP <=> ADP + dADP (R01547, EC 2.7.4.3). Catalysed by adenylate kinase: adk.
* Deoxyadenosine <=> Adenine. Deoxyadenosine + Orthophosphate <=> Adenine + 2-Deoxy-D-ribose 1-phosphate (R02557, EC 2.4.2.1). Catalysed by purine-nucleoside phosphorylase: deoD1, deoD2.
* dAMP <=> Deoxyadenosine. ATP + Deoxyadenosine <=> ADP + dAMP (R02089, EC 2.7.1.76). Catalysed by deoxyadenosine/deoxycytidine kinase: SAZ172_0559.
* ATP <=> dATP. ATP + Formate <=> dATP + CO2 + H2O (R11634, EC 1.1.98.6). Catalysed by ribonucleoside-triphosphate reductase (formate): nrdD.
* Methanesulfonic acid <=> Sulfite. Methanesulfonic acid + Reduced FMN + Oxygen <=> FMN + Sulfite + H2O + Formaldehyde (R10206, EC 1.14.14.34, 1.14.14.5). Catalysed by FMN reductase: SAZ172_0340.
* L-Methionine <=> L-Methionine S-oxide. L-Methionine + Thioredoxin disulfide + H2O <=> L-Methionine S-oxide + Thioredoxin (R02025, EC 1.8.4.14). Catalysed by L-methionine (R)-S-oxide reductase: SAZ172_1732.
* 1-(5'-Phosphoribosyl)-5-amino-4-imidazolecarboxamide <=> 5-Amino-4-imidazolecarboxyamide. 1-(5'-Phosphoribosyl)-5-amino-4-imidazolecarboxamide + Diphosphate <=> 5-Amino-4-imidazolecarboxyamide + 5-Phospho-alpha-D-ribose 1-diphosphate (R04378, EC 2.4.2.7). Catalysed by adenine phosphoribosyltransferase: apt.
* Hypoxanthine <=> Deoxyinosine. Deoxyinosine + Orthophosphate <=> Hypoxanthine + 2-Deoxy-D-ribose 1-phosphate (R02748, EC 2.4.2.1). Catalysed by purine-nucleoside phosphorylase: deoD1, deoD2.
* IMP <=> Hypoxanthine. IMP + Diphosphate <=> Hypoxanthine + 5-Phospho-alpha-D-ribose 1-diphosphate (R01132, EC 2.4.2.8). Catalysed by hypoxanthine phosphoribosyltransferase: hpt.
* IMP <=> GMP. IMP + Ammonia + NADP+ <=> GMP + NADPH + H+ (R01134, EC 1.7.1.7). Catalysed by GMP reductase: SAZ172_1350.
* Dimethylallyl diphosphate <=> tRNA containing 6-isopentenyladenosine. Dimethylallyl diphosphate + tRNA adenine <=> Diphosphate + tRNA containing 6-isopentenyladenosine (R01122, EC 2.5.1.75). Catalysed by tRNA dimethylallyltransferase: miaA (SAZ172_1306).
* 3-Methyl-2-oxobutanoic acid <=> [Dihydrolipoyllysine-residue (2-methylpropanoyl)transferase] S-(2-methylpropanoyl)dihydrolipoyllysine. 3-Methyl-2-oxobutanoic acid + Enzyme N6-(lipoyl)lysine <=> [Dihydrolipoyllysine-residue (2-methylpropanoyl)transferase] S-(2-methylpropanoyl)dihydrolipoyllysine + CO2 (R01701, EC 1.2.4.4). Catalysed by 2-oxoisovalerate dehydrogenase E1 component subunit alpha: bfmBAA; 2-oxoisovalerate dehydrogenase E1 component subunit beta: bfmBAB.
* 2-Oxobutanoate <=> Propanoyl-CoA. 2-Oxobutanoate + CoA <=> Propanoyl-CoA + Formate (R06987, EC 2.3.1.54). Catalysed by formate C-acetyltransferase: SAZ172_0225.
* 2-Oxobutanoate <=> 2-(alpha-Hydroxypropyl)thiamine diphosphate. 2-Oxobutanoate + Thiamin diphosphate <=> 2-(alpha-Hydroxypropyl)thiamine diphosphate + CO2 (R10996, EC 1.2.4.4). Catalysed by 2-oxoisovalerate dehydrogenase E1 component subunit alpha: bfmBAA; 2-oxoisovalerate dehydrogenase E1 component subunit beta: bfmBAB.
* 2-(alpha-Hydroxypropyl)thiamine diphosphate <=> Enzyme N6-(S-propyldihydrolipoyl)lysine. 2-(alpha-Hydroxypropyl)thiamine diphosphate + Enzyme N6-(lipoyl)lysine <=> Enzyme N6-(S-propyldihydrolipoyl)lysine + Thiamin diphosphate (R10997, EC 1.2.4.4). Catalysed by 2-oxoisovalerate dehydrogenase E1 component subunit alpha: bfmBAA; 2-oxoisovalerate dehydrogenase E1 component subunit beta: bfmBAB.
* (S)-3-Methyl-2-oxopentanoic acid <=> [Dihydrolipoyllysine-residue (2-methylpropanoyl)transferase] S-(2-methylbutanoyl)dihydrolipoyllysine. (S)-3-Methyl-2-oxopentanoic acid + Enzyme N6-(lipoyl)lysine <=> [Dihydrolipoyllysine-residue (2-methylpropanoyl)transferase] S-(2-methylbutanoyl)dihydrolipoyllysine + CO2 (R04225, EC 1.2.4.4). Catalysed by 2-oxoisovalerate dehydrogenase E1 component subunit alpha: bfmBAA; 2-oxoisovalerate dehydrogenase E1 component subunit beta: bfmBAB.
* (S)-2-Methylbutanoyl-CoA <=> [Dihydrolipoyllysine-residue (2-methylpropanoyl)transferase] S-(2-methylbutanoyl)dihydrolipoyllysine. (S)-2-Methylbutanoyl-CoA + Enzyme N6-(dihydrolipoyl)lysine <=> CoA + [Dihydrolipoyllysine-residue (2-methylpropanoyl)transferase] S-(2-methylbutanoyl)dihydrolipoyllysine (R03174, EC 2.3.1.168). Catalysed by 2-oxoisovalerate dehydrogenase E2 component (dihydrolipoyl transacylase): bfmB.
* D-Fructose <=> D-Fructose 6-phosphate. ATP + D-Fructose <=> ADP + D-Fructose 6-phosphate (R00760, EC 2.7.1.4). Catalysed by fructokinase: SAZ172_2040.
* D-Fructose 1-phosphate <=> Glycerone phosphate. D-Fructose 1-phosphate <=> Glycerone phosphate + D-Glyceraldehyde (R02568, EC 4.1.2.13). Catalysed by fructose-bisphosphate aldolase, class I: fda; fructose-bisphosphate aldolase, class II: SAZ172_2229.
* D-Fructose 1-phosphate <=> D-Fructose 1,6-bisphosphate. ATP + D-Fructose 1-phosphate <=> ADP + D-Fructose 1,6-bisphosphate (R13203, EC 2.7.1.56). Catalysed by 1-phosphofructokinase: SAZ172_0710.
* D-Mannose <=> D-Mannose 6-phosphate. Protein N(pi)-phospho-L-histidine + D-Mannose <=> Protein histidine + D-Mannose 6-phosphate (R02630, EC 2.7.1.191). Catalysed by mannose PTS system EIIBCA component: SAZ172_2760.
* D-Fructose <=> D-Fructose 1-phosphate. Protein N(pi)-phospho-L-histidine + D-Fructose <=> Protein histidine + D-Fructose 1-phosphate (R03232, EC 2.7.1.202). Catalysed by fructose PTS system EIIBC or EIIC component: fruA (SAZ172_0711).
* alpha-D-Glucose <=> beta-D-Glucose (R01602, EC 5.1.3.3). Catalysed by aldose 1-epimerase: SAZ172_2441.
* beta-D-Glucose <=> beta-D-Glucose 6-phosphate. ATP + beta-D-Glucose <=> ADP + beta-D-Glucose 6-phosphate (R01600, EC 2.7.1.2). Catalysed by glucokinase: glkA.
* alpha-D-Glucose 6-phosphate <=> alpha-D-Glucose. Protein N(pi)-phospho-L-histidine + D-Glucose <=> Protein histidine + alpha-D-Glucose 6-phosphate (R02738, EC 2.7.1.199). Catalysed by sugar PTS system EIIA component: SAZ172_1435; maltose/glucose PTS system EIICB component: SAZ172_0244; glucose PTS system EIICBA or EIICB component: glcA (SAZ172_0199), glcB (SAZ172_2635).
* Cytidine <=> Uridine. Cytidine + H2O <=> Uridine + Ammonia (R01878, EC 3.5.4.5). Catalysed by cytidine deaminase: cdd (SAZ172_1581).
* Uracil <=> Pseudouridine 5'-phosphate. Uracil + D-Ribose 5-phosphate <=> Pseudouridine 5'-phosphate + H2O (R01055, EC 4.2.1.70). Catalysed by pseudouridylate synthase: SAZ172_0312.
* Cytidine <=> Cytosine. Cytidine + Orthophosphate <=> Cytosine + alpha-D-Ribose 1-phosphate (R02296, EC 2.4.2.2). Catalysed by pyrimidine-nucleoside phosphorylase: pyn.
* CMP <=> Cytidine. ATP + Cytidine <=> ADP + CMP (R00513, EC 2.7.1.48). Catalysed by uridine kinase: udk (SAZ172_1624).
* CMP <=> Cytidine. UTP + Cytidine <=> UDP + CMP (R00516). Catalysed by uridine kinase: udk.
* CMP <=> Cytidine. GTP + Cytidine <=> GDP + CMP (R00517, EC 2.7.1.48). Catalysed by uridine kinase: udk.
* CMP <=> Cytidine. dATP + Cytidine <=> dADP + CMP (R01548). Catalysed by uridine kinase: udk.
* CMP <=> Cytidine. dGTP + Cytidine <=> dGDP + CMP (R02091). Catalysed by uridine kinase: udk.
* CMP <=> Cytidine. dCTP + Cytidine <=> dCDP + CMP (R02371). Catalysed by uridine kinase: udk.
* CMP <=> Cytidine. dUTP + Cytidine <=> dUDP + CMP (R02372). Catalysed by uridine kinase: udk.
* CDP <=> CMP. ATP + CMP <=> ADP + CDP (R00512, EC 2.7.4.25). Catalysed by CMP/dCMP kinase: cmk (SAZ172_1489).
* dUDP <=> dUMP. ATP + dUMP <=> ADP + dUDP (R02098, EC 2.7.4.9). Catalysed by dTMP kinase: tmk.
* dUMP <=> dCMP. dCMP + H2O <=> dUMP + Ammonia (R01663, EC 3.5.4.12). Catalysed by dCMP deaminase: SAZ172_1601.
* dUTP <=> UTP. UTP + Formate <=> dUTP + CO2 + H2O (R11635, EC 1.1.98.6). Catalysed by ribonucleoside-triphosphate reductase (formate): nrdD.
* CTP <=> dCTP. CTP + Formate <=> dCTP + CO2 + H2O (R11636, EC 1.1.98.6). Catalysed by ribonucleoside-triphosphate reductase (formate): nrdD.
* D-Lysine <=> 6-Amino-2-oxohexanoate. D-Lysine + 2-Oxo acid <=> 6-Amino-2-oxohexanoate + D-Amino acid (R02851, EC 2.6.1.21). Catalysed by D-alanine transaminase: dat.
* L-Serine <=> Dehydroalanine. L-Serine <=> Dehydroalanine + H2O (R00590, EC 4.3.1.17). Catalysed by L-serine dehydratase: SAZ172_2628, SAZ172_2629.
* L-Serine <=> 5,10-Methylenetetrahydromethanopterin. L-Serine + 5,6,7,8-Tetrahydromethanopterin <=> 5,10-Methylenetetrahydromethanopterin + Glycine + H2O (R09099, EC 2.1.2.1). Catalysed by glycine hydroxymethyltransferase: glyA.
* Uroporphyrinogen I <=> Coproporphyrinogen I. Uroporphyrinogen I <=> Coproporphyrinogen I + 4 CO2 (R04972, EC 4.1.1.37). Catalysed by uroporphyrinogen decarboxylase: hemE.
* Heme <=> Heme O. Heme + H2O + trans,trans-Farnesyl diphosphate <=> Heme O + Diphosphate (R07411, EC 2.5.1.141). Catalysed by heme o synthase: ctaB (SAZ172_1055).
* Heme O <=> Heme A. Heme O + H2O + 2 Acceptor <=> Heme A + 2 Reduced acceptor (R07412, EC 1.17.99.9). Catalysed by heme a synthase: ctaA (SAZ172_1054).
* Hydroxyproline <=> L-1-Pyrroline-3-hydroxy-5-carboxylate. Hydroxyproline + NAD+ <=> L-1-Pyrroline-3-hydroxy-5-carboxylate + NADH + H+ (R03291, EC 1.5.1.2). Catalysed by pyrroline-5-carboxylate reductase: SAZ172_1516.
* Hydroxyproline <=> L-1-Pyrroline-3-hydroxy-5-carboxylate. Hydroxyproline + NADP+ <=> L-1-Pyrroline-3-hydroxy-5-carboxylate + NADPH + H+ (R03293, EC 1.5.1.2). Catalysed by pyrroline-5-carboxylate reductase: SAZ172_1516.
* alpha-D-Ribose 1-phosphate <=> D-Ribose 5-phosphate (R01057, EC 5.4.2.2, 5.4.2.7). Catalysed by phosphoglucomutase: SAZ172_2588; phosphopentomutase: drm (SAZ172_0149).
* UMP <=> Uracil. UMP + Diphosphate <=> Uracil + 5-Phospho-alpha-D-ribose 1-diphosphate (R00966, EC 2.4.2.9). Catalysed by uracil phosphoribosyltransferase: upp (SAZ172_2216); pyrimidine operon attenuation protein / uracil phosphoribosyltransferase: pyrR (SAZ172_1201).
* UMP <=> Uridine. UTP + Uridine <=> UDP + UMP (R00967). Catalysed by uridine kinase: udk.
* UMP <=> Uridine. GTP + Uridine <=> GDP + UMP (R00968, EC 2.7.1.48). Catalysed by uridine kinase: udk.
* UMP <=> Uridine. ITP + Uridine <=> IDP + UMP (R00970). Catalysed by uridine kinase: udk.
* UMP <=> Uridine. dGTP + Uridine <=> dGDP + UMP (R01880). Catalysed by uridine kinase: udk.
* UMP <=> Uridine. dTTP + Uridine <=> dTDP + UMP (R02097). Catalysed by uridine kinase: udk.
* UMP <=> Uridine. dCTP + Uridine <=> dCDP + UMP (R02327). Catalysed by uridine kinase: udk.
* UMP <=> Uridine. dUTP + Uridine <=> dUDP + UMP (R02332). Catalysed by uridine kinase: udk.
* Thiamin diphosphate <=> Thiamin monophosphate. Thiamin diphosphate + H2O <=> Thiamin monophosphate + Orthophosphate (R00615, EC 3.6.1.-). Catalysed by ribosome biogenesis GTPase / thiamine phosphate phosphatase: rsgA.
* Thiamin diphosphate <=> Thiamin triphosphate. Thiamin diphosphate + ADP <=> Thiamin triphosphate + AMP (R11319, EC 2.7.4.3). Catalysed by adenylate kinase: adk.
* 1-Phosphatidyl-D-myo-inositol <=> Inositol 1-phosphate. 1-Phosphatidyl-D-myo-inositol + H2O <=> Inositol 1-phosphate + 1,2-Diacyl-sn-glycerol (R03332, EC 3.1.4.3, 4.6.1.13). Catalysed by phospholipase C: SAZ172_2018; 1-phosphatidylinositol phosphodiesterase: plc (SAZ172_0112).
* Inositol 1-phosphate <=> myo-Inositol. Inositol 1-phosphate + H2O <=> myo-Inositol + Orthophosphate (R01185, EC 3.1.3.25). Catalysed by myo-inositol-1(or 4)-monophosphatase: SAZ172_1046, SAZ172_2411.
* Links Menaquinol and Menaquinone. 2 Menaquinol + Oxygen + n H+ <=> 2 Menaquinone + 2 H2O + n H+ (R09492, EC 7.1.1.5). Catalysed by cytochrome aa3-600 menaquinol oxidase subunit II: qoxA (SAZ172_1001); cytochrome aa3-600 menaquinol oxidase subunit I: qoxB (SAZ172_1000); cytochrome aa3-600 menaquinol oxidase subunit III: qoxC (SAZ172_0999); cytochrome aa3-600 menaquinol oxidase subunit IV: qoxD (SAZ172_0998).
* 2-Polyprenyl-6-methoxy-1,4-benzoquinone <=> 2-Polyprenyl-3-methyl-6-methoxy-1,4-benzoquinone. 2-Polyprenyl-6-methoxy-1,4-benzoquinone + S-Adenosyl-L-methionine <=> 2-Polyprenyl-3-methyl-6-methoxy-1,4-benzoquinone + S-Adenosyl-L-homocysteine (R08774). Catalysed by demethylmenaquinone methyltransferase / 2-methoxy-6-polyprenyl-1,4-benzoquinol methylase: menH.
* Links Ubiquinol and Ubiquinone. 2 Ubiquinol + Oxygen + 4 H+ <=> 2 Ubiquinone + 2 H2O + 4 H+ (R11325, EC 7.1.1.7). Catalysed by cytochrome bd ubiquinol oxidase subunit I: SAZ172_1025; cytochrome bd ubiquinol oxidase subunit II: SAZ172_1026.
* L-Homocysteine <=> Hydrogen sulfide. L-Homocysteine + H2O <=> Hydrogen sulfide + Ammonia + 2-Oxobutanoate (R01283, EC 4.4.1.2). Catalysed by cystathionine gamma-lyase / homocysteine desulfhydrase: SAZ172_0462.
* UDP-N-acetylmuramoyl-L-alanyl-gamma-D-glutamyl-meso-2,6-diaminopimelate <=> UDP-N-acetylmuramoyl-L-alanyl-D-glutamyl-6-carboxy-L-lysyl-D-alanyl-D-alanine. ATP + UDP-N-acetylmuramoyl-L-alanyl-gamma-D-glutamyl-meso-2,6-diaminopimelate + D-Alanyl-D-alanine <=> ADP + Orthophosphate + UDP-N-acetylmuramoyl-L-alanyl-D-glutamyl-6-carboxy-L-lysyl-D-alanyl-D-alanine (R04617, EC 6.3.2.10). Catalysed by UDP-N-acetylmuramoyl-tripeptide--D-alanyl-D-alanine ligase: SAZ172_2186.
* UDP-N-acetylmuramoyl-L-alanyl-D-glutamyl-6-carboxy-L-lysyl-D-alanyl-D-alanine <=> Undecaprenyl-diphospho-N-acetylmuramoyl-L-alanyl-D-glutamyl-meso-2,6-diaminopimeloyl-D-alanyl-D-alanine. UDP-N-acetylmuramoyl-L-alanyl-D-glutamyl-6-carboxy-L-lysyl-D-alanyl-D-alanine + di-trans,poly-cis-Undecaprenyl phosphate <=> UMP + Undecaprenyl-diphospho-N-acetylmuramoyl-L-alanyl-D-glutamyl-meso-2,6-diaminopimeloyl-D-alanyl-D-alanine (R05630, EC 2.7.8.13). Catalysed by phospho-N-acetylmuramoyl-pentapeptide-transferase: mraY (SAZ172_1184).
* Undecaprenyl-diphospho-N-acetylmuramoyl-L-alanyl-D-glutamyl-meso-2,6-diaminopimeloyl-D-alanyl-D-alanine <=> Undecaprenyl-diphospho-N-acetylmuramoyl-(N-acetylglucosamine)-L-alanyl-D-glutamyl-meso-2,6-diaminopimeloyl-D-alanyl-D-alanine. Undecaprenyl-diphospho-N-acetylmuramoyl-L-alanyl-D-glutamyl-meso-2,6-diaminopimeloyl-D-alanyl-D-alanine + UDP-N-acetyl-alpha-D-glucosamine <=> Undecaprenyl-diphospho-N-acetylmuramoyl-(N-acetylglucosamine)-L-alanyl-D-glutamyl-meso-2,6-diaminopimeloyl-D-alanyl-D-alanine + UDP (R05032, EC 2.4.1.227). Catalysed by UDP-N-acetylglucosamine--N-acetylmuramyl-(pentapeptide) pyrophosphoryl-undecaprenol N-acetylglucosamine transferase: murG (SAZ172_1431).
* Sucrose <=> D-Glucose + D-Fructose. Sucrose + H2O <=> D-Fructose + D-Glucose (R00801, EC 3.2.1.20, 3.2.1.26). Catalysed by alpha-glucosidase: malA (SAZ172_1522); beta-fructofuranosidase: scrB (SAZ172_2041).
* alpha,alpha'-Trehalose 6-phosphate <=> D-Glucose. H2O + alpha,alpha'-Trehalose 6-phosphate <=> D-Glucose + D-Glucose 6-phosphate (R00837, EC 3.2.1.93). Catalysed by trehalose-6-phosphate hydrolase: SAZ172_0476.
* D-Glucuronolactone <=> D-Glucarate. D-Glucuronolactone + NAD+ + 2 H2O <=> D-Glucarate + NADH + H+ (R02957, EC 1.2.1.3). Catalysed by aldehyde dehydrogenase (NAD+): SAZ172_0177, SAZ172_2226.
* O-Succinyl-L-homoserine <=> 2-Oxobutanoate. O-Succinyl-L-homoserine + H2O <=> 2-Oxobutanoate + Succinate + Ammonia (R00999, EC 2.5.1.48). Catalysed by cystathionine gamma-synthase: SAZ172_0361.
* O-Succinyl-L-homoserine <=> L-Homocysteine. O-Succinyl-L-homoserine + Hydrogen sulfide <=> L-Homocysteine + Succinate (R01288, EC 2.5.1.48). Catalysed by cystathionine gamma-synthase: SAZ172_0361.
* Indole-3-acetaldehyde <=> Indole-3-acetate. Indole-3-acetaldehyde + NAD+ + H2O <=> Indole-3-acetate + NADH + H+ (R02678, EC 1.2.1.3). Catalysed by aldehyde dehydrogenase (NAD+): SAZ172_0177, SAZ172_2226.
* 3-Hydroxyanthranilate <=> Cinnavalininate. 2 3-Hydroxyanthranilate + 4 Oxygen <=> Cinnavalininate + 2 Superoxide + 2 Hydrogen peroxide + 2 H+ (R02670, EC 1.11.1.6). Catalysed by catalase: katA (SAZ172_1347).
* Nicotinate D-ribonucleotide <=> Nicotinate. Nicotinate D-ribonucleotide + Diphosphate + ADP + Orthophosphate <=> Nicotinate + 5-Phospho-alpha-D-ribose 1-diphosphate + ATP + H2O + H+ (R01724, EC 6.3.4.21). Catalysed by nicotinate phosphoribosyltransferase: SAZ172_1926.
* Nicotinate D-ribonucleoside <=> Nicotinate. Nicotinate D-ribonucleoside + Orthophosphate <=> Nicotinate + alpha-D-Ribose 1-phosphate + H+ (R02295, EC 2.4.2.1). Catalysed by purine-nucleoside phosphorylase: deoD1, deoD2.
* NAD+ <=> NADP+. ATP + NAD+ <=> ADP + NADP+ (R00104, EC 2.7.1.23). Catalysed by NAD+ kinase: ppnK (SAZ172_0948).
* NAD+ <=> Nicotinamide. NAD+ + Histone N6-acetyl-L-lysine + H2O <=> Nicotinamide + Histone-L-lysine + O-Acetyl-ADP-ribose + H+ (R10633, EC 2.3.1.286). Catalysed by NAD-dependent protein deacetylase/lipoamidase: SAZ172_2301.
* NAD+ <=> Nicotinamide. NAD+ + Protein N6-acetyl-L-lysine + H2O <=> Nicotinamide + Protein lysine + O-Acetyl-ADP-ribose + H+ (R10634, EC 2.3.1.286). Catalysed by NAD-dependent protein deacetylase/lipoamidase: SAZ172_2301.
* dGDP <=> dGTP. dGTP + Pyruvate <=> dGDP + Phosphoenolpyruvate (R01858, EC 2.7.1.40). Catalysed by pyruvate kinase: pyk.
* dGDP <=> dGMP. ATP + dGMP <=> ADP + dGDP (R02090, EC 2.7.4.8). Catalysed by guanylate kinase: gmk.
* dCDP <=> dCMP. ATP + dCMP <=> ADP + dCDP (R01665, EC 2.7.4.25). Catalysed by CMP/dCMP kinase: cmk.
* Links Enzyme N6-(lipoyl)lysine + 4-Methyl-2-oxopentanoate and [Dihydrolipoyllysine-residue (2-methylpropanoyl)transferase] S-(3-methylbutanoyl)dihydrolipoyllysine. 4-Methyl-2-oxopentanoate + Enzyme N6-(lipoyl)lysine <=> [Dihydrolipoyllysine-residue (2-methylpropanoyl)transferase] S-(3-methylbutanoyl)dihydrolipoyllysine + CO2 (R01702, EC 1.2.4.4). Catalysed by 2-oxoisovalerate dehydrogenase E1 component subunit alpha: bfmBAA; 2-oxoisovalerate dehydrogenase E1 component subunit beta: bfmBAB.
* L-Alanine <=> Pyruvate. L-Alanine + NAD+ + H2O <=> Pyruvate + Ammonia + NADH + H+ (R00396, EC 1.4.1.1). Catalysed by alanine dehydrogenase: ald2 (SAZ172_1451), ald1 (SAZ172_1722).
* L-Alanine <=> D-Alanine (R00401, EC 5.1.1.1). Catalysed by alanine racemase: SAZ172_1409, SAZ172_2175.
* 2,3-Dihydroxytoluene <=> 2-Hydroxy-6-keto-2,4-heptadienoate. 2,3-Dihydroxytoluene + Oxygen <=> 2-Hydroxy-6-keto-2,4-heptadienoate (R04089, EC 1.13.11.2). Catalysed by catechol 2,3-dioxygenase: SAZ172_1197, SAZ172_2620.
* Formate <=> CO2. Formate + NAD+ <=> H+ + CO2 + NADH (R00519, EC 1.17.1.9). Catalysed by formate dehydrogenase: SAZ172_0186; formate dehydrogenase major subunit: SAZ172_2409.
* L-Citrulline <=> L-Arginine. L-Arginine + H2O <=> L-Citrulline + Ammonia (R00552, EC 3.5.3.6). Catalysed by arginine deiminase: arcA (SAZ172_2754).
* N(omega)-Hydroxyarginine <=> Nitric oxide. 2 N(omega)-Hydroxyarginine + Reduced flavodoxin + 2 Oxygen <=> 2 L-Citrulline + 2 Nitric oxide + Oxidized flavodoxin + 2 H2O (R11713, EC 1.14.14.47). Catalysed by nitric-oxide synthase, bacterial: SAZ172_1927.
* D-Arginine <=> 5-Guanidino-2-oxopentanoate. D-Arginine + 2-Oxo acid <=> 5-Guanidino-2-oxopentanoate + D-Amino acid (R02924, EC 2.6.1.21). Catalysed by D-alanine transaminase: dat.
* L-Arginine <=> N(omega)-Hydroxyarginine. 2 L-Arginine + 2 Reduced flavodoxin + 2 Oxygen <=> 2 N(omega)-Hydroxyarginine + 2 Oxidized flavodoxin + 2 H2O (R11712, EC 1.14.14.47). Catalysed by nitric-oxide synthase, bacterial: SAZ172_1927.
* L-Citrulline <=> L-Arginine. 2 L-Arginine + 3 Reduced flavodoxin + 4 Oxygen <=> 2 L-Citrulline + 2 Nitric oxide + 3 Oxidized flavodoxin + 4 H2O (R11711, EC 1.14.14.47). Catalysed by nitric-oxide synthase, bacterial: SAZ172_1927.
* Indole <=> L-Tryptophan. L-Serine + Indole <=> L-Tryptophan + H2O (R00674, EC 4.2.1.20). Catalysed by tryptophan synthase alpha chain: trpA; tryptophan synthase beta chain: trpB.
* Pyridoxamine phosphate <=> Pyridoxamine. ATP + Pyridoxamine <=> ADP + Pyridoxamine phosphate (R02493, EC 2.7.1.35). Catalysed by pyridoxine kinase: thiD1.
* D-Gluconic acid <=> 6-Phospho-D-gluconate. ATP + D-Gluconic acid <=> ADP + 6-Phospho-D-gluconate (R01737, EC 2.7.1.12). Catalysed by gluconokinase: gntK (SAZ172_2602).
* O-Phospho-L-serine <=> L-Cysteine. O-Phospho-L-serine + Hydrogen sulfide <=> L-Cysteine + Orthophosphate (R07274, EC 2.5.1.47). Catalysed by cysteine synthase: SAZ172_0515.
* Thiamine <=> 5-(2-Hydroxyethyl)-4-methylthiazole + 4-Amino-5-hydroxymethyl-2-methylpyrimidine. Thiamine + H2O <=> 4-Amino-5-hydroxymethyl-2-methylpyrimidine + 5-(2-Hydroxyethyl)-4-methylthiazole + H+ (R02133, EC 3.5.99.2). Catalysed by thiaminase (transcriptional activator TenA): tenA (SAZ172_2198).
* 4-Amino-5-aminomethyl-2-methylpyrimidine <=> 4-Amino-5-hydroxymethyl-2-methylpyrimidine. 4-Amino-5-aminomethyl-2-methylpyrimidine + H2O <=> 4-Amino-5-hydroxymethyl-2-methylpyrimidine + Ammonia (R09993, EC 3.5.99.2). Catalysed by thiaminase (transcriptional activator TenA): tenA.
* Thymine <=> Thymidine. Thymidine + Orthophosphate <=> Thymine + 2-Deoxy-D-ribose 1-phosphate (R01570, EC 2.4.2.2). Catalysed by pyrimidine-nucleoside phosphorylase: pyn.
* Thymidine <=> dTMP. ATP + Thymidine <=> ADP + dTMP (R01567, EC 2.7.1.21). Catalysed by thymidine kinase: SAZ172_2223.
* 7,8-Diaminononanoate <=> 8-Amino-7-(carboxyamino)nonanoate. 7,8-Diaminononanoate + CO2 <=> 8-Amino-7-(carboxyamino)nonanoate (R12933, EC 6.3.3.3). Catalysed by dethiobiotin synthetase: bioD.
* 3-Hydroxypimeloyl-CoA <=> 3-Oxopimeloyl-CoA. 3-Hydroxypimeloyl-CoA + NAD+ <=> 3-Oxopimeloyl-CoA + NADH + H+ (R05305, EC 1.1.1.35). Catalysed by 3-hydroxyacyl-CoA dehydrogenase: fadB.
* 3-Oxopimeloyl-CoA <=> Glutaryl-CoA. 3-Oxopimeloyl-CoA + CoA <=> Glutaryl-CoA + Acetyl-CoA (R05586, EC 2.3.1.16). Catalysed by acetyl-CoA acyltransferase: fadA.
* Biotin <=> Biotinyl-5'-AMP. ATP + Biotin <=> Diphosphate + Biotinyl-5'-AMP (R01074, EC 6.3.4.15). Catalysed by BirA family transcriptional regulator, biotin operon repressor / biotin---[acetyl-CoA-carboxylase] ligase: birA (SAZ172_1469).
* Biotinyl-5'-AMP <=> Holo-[carboxylase]. Biotinyl-5'-AMP + Apo-[carboxylase] <=> AMP + Holo-[carboxylase] (R05145, EC 6.3.4.15). Catalysed by BirA family transcriptional regulator, biotin operon repressor / biotin---[acetyl-CoA-carboxylase] ligase: birA.
* Urea <=> HCO3-. Urea + 2 H2O <=> HCO3- + 2 Ammonia (R13420, EC 3.5.1.5). Catalysed by urease subunit alpha: ureC (SAZ172_2390); urease subunit beta: ureB (SAZ172_2389); urease subunit gamma: ureA (SAZ172_2388).
* Maltose <=> D-Glucose. Maltose + H2O <=> 2 D-Glucose (R00028, EC 3.2.1.20). Catalysed by alpha-glucosidase: malA.
* Tetrahydrobiopterin <=> 7,8-Dihydrobiopterin. Tetrahydrobiopterin + NADP+ <=> 7,8-Dihydrobiopterin + NADPH + H+ (R11765, EC 1.5.1.3). Catalysed by dihydrofolate reductase: dfrB.
* N-Acetylneuraminate <=> N-Acetyl-D-mannosamine. N-Acetylneuraminate <=> N-Acetyl-D-mannosamine + Pyruvate (R01811, EC 4.1.3.3). Catalysed by N-acetylneuraminate lyase: SAZ172_0315.
* Reduced FMN <=> FMN. Reduced FMN + NADP+ <=> FMN + NADPH + H+ (R05706, EC 1.5.1.38). Catalysed by FMN reductase: SAZ172_0340; FMN reductase (NADPH): SAZ172_0384.
* L-Ribulose 5-phosphate <=> L-Ribulose. ATP + L-Ribulose <=> ADP + L-Ribulose 5-phosphate (R02439, EC 2.7.1.16). Catalysed by L-ribulokinase: SAZ172_0554.
* Molybdoenzyme molybdenum cofactor <=> Guanylyl molybdenum cofactor. Molybdoenzyme molybdenum cofactor + GTP <=> Guanylyl molybdenum cofactor + Diphosphate (R11581, EC 2.7.7.77). Catalysed by molybdenum cofactor guanylyltransferase: mobA (SAZ172_2370).
* 5-Oxoproline <=> L-Glutamate. ATP + 5-Oxoproline + 2 H2O <=> ADP + Orthophosphate + L-Glutamate (R00251, EC 3.5.2.9). Catalysed by 5-oxoprolinase (ATP-hydrolysing) subunit A: SAZ172_1618.
* Propanoate <=> Propanoyl-CoA. ATP + Propanoate + CoA <=> AMP + Diphosphate + Propanoyl-CoA (R00925, EC 6.2.1.1). Catalysed by acetyl-CoA synthetase: acsA, SAZ172_2726.
* Propanoate <=> Propanoyl-CoA. Acetyl-CoA + Propanoate <=> Acetate + Propanoyl-CoA (R00928, EC 2.8.3.1). Catalysed by propionate CoA-transferase: SAZ172_0235.
* Propanoate <=> Propanoyl phosphate. ATP + Propanoate <=> ADP + Propanoyl phosphate (R01353, EC 2.7.2.1). Catalysed by acetate kinase: ackA.
* D-Tagatose 6-phosphate <=> D-Tagatose 1,6-bisphosphate. D-Tagatose 6-phosphate + ATP <=> D-Tagatose 1,6-bisphosphate + ADP (R03236, EC 2.7.1.11, 2.7.1.144). Catalysed by 6-phosphofructokinase 1: pfkA; tagatose 6-phosphate kinase: lacC (SAZ172_2297).
* D-Tagatose 1,6-bisphosphate <=> D-Glyceraldehyde 3-phosphate. D-Tagatose 1,6-bisphosphate <=> Glycerone phosphate + D-Glyceraldehyde 3-phosphate (R01069, EC 4.1.2.40). Catalysed by tagatose 1,6-diphosphate aldolase: lacD (SAZ172_2296).
* D-Tagatose 6-phosphate <=> D-Tagatose 1,6-bisphosphate. CTP + D-Tagatose 6-phosphate <=> CDP + D-Tagatose 1,6-bisphosphate (R03237, EC 2.7.1.11). Catalysed by 6-phosphofructokinase 1: pfkA.
* D-Tagatose 6-phosphate <=> D-Tagatose 1,6-bisphosphate. UTP + D-Tagatose 6-phosphate <=> UDP + D-Tagatose 1,6-bisphosphate (R03238, EC 2.7.1.11). Catalysed by 6-phosphofructokinase 1: pfkA.
